Methane metabolism in Faecalibacterium prausnitzii 7 (metagenomic species pangenome msp_0265)
Subsystem of Gut microbiome atlas model msp_0265, a genome-scale metabolic model of Faecalibacterium prausnitzii 7 (metagenomic species pangenome msp_0265). It holds 5 reactions.
The model file names no subsystems; reactions are grouped by the subsystem or pathway that their identifiers have in BiGG, VMH, KEGG or MetaCyc, so a group may be only a fragment of its pathway.

1. D-Xylulose-5-phosphate:formaldehyde glycolaldehydetransferase (rxn01048), EC 2.2.1.3
   Formaldehyde + D-Xylulose5-phosphate → Glyceraldehyde3-phosphate + Glycerone  (cytosol)

2. D-Fructose-1,6-bisphosphate D-glyceraldehyde-3-phosphate-lyase (rxn00786), EC 4.1.2.13
   D-fructose-1,6-bisphosphate ⇌ Glycerone-phosphate + Glyceraldehyde3-phosphate  (cytosol)

3. rxn07849, EC 1.2.99.5
   H2O + Formylmethanofuran ⇌ Formate + Methanofuran  (cytosol)

4. ATP:D-fructose-6-phosphate 1-phosphotransferase (rxn00545), EC 2.7.1.11
   ATP + D-fructose-6-phosphate → ADP + D-fructose-1,6-bisphosphate  (cytosol)

5. D-Fructose-1,6-bisphosphate 1-phosphohydrolase (rxn00549), EC 3.1.3.11
   H2O + D-fructose-1,6-bisphosphate → Phosphate + H+ + D-fructose-6-phosphate  (cytosol)